One subsystem of bin55.mdl (vicru93/Community-scale-metabolic-modelling-in-AD), a genome-scale metabolic model of an organism or community that the file does not name: 3 reactions and 16 genes.
The model file names no subsystems; reactions are grouped by the subsystem or pathway that their identifiers have in BiGG, VMH, KEGG or MetaCyc, so a group may be only a fragment of its pathway.

1. (S)-3-Hydroxybutanoyl-CoA:NADP+ oxidoreductase, EC 1.1.1.157
   NADPH + H+ + Acetoacetyl-CoA => NADP + (S)-3-Hydroxybutyryl-CoA  (cytosol)
   Genes: bin55.fa_assembly.RAST.CDS.711 and bin55.fa_assembly.RAST.CDS.1279 and bin55.fa_assembly.RAST.CDS.711_mRNA and bin55.fa_assembly.RAST.CDS.620_mRNA and bin55.fa_assembly.RAST.CDS.620
   Rhea 16200, 16199; KEGG R01976; MetaNetX MNXR100565

2. Succinyl-CoA:3-oxoadipate CoA-transferase, EC 2.8.3.6
   5 H+ + Succinyl-CoA + 3-Oxoadipate <=> Succinate + 3-Oxoadipyl-CoA  (cytosol)
   Genes: bin55.fa_assembly.RAST.CDS.1300 and bin55.fa_assembly.RAST.CDS.1369_mRNA and bin55.fa_assembly.RAST.CDS.1370 and bin55.fa_assembly.RAST.CDS.183 and bin55.fa_assembly.RAST.CDS.1371_mRNA and bin55.fa_assembly.RAST.CDS.1371 and bin55.fa_assembly.RAST.CDS.1370_mRNA and bin55.fa_assembly.RAST.CDS.1369 and bin55.fa_assembly.RAST.CDS.1300_mRNA
   Rhea 12051, 12049; KEGG R02990; MetaNetX MNXR94940

3. 4-Carboxymuconolactone carboxy-lyase, EC 4.1.1.44
   H+ + 4-Carboxymuconolactone => CO2 + 3-oxoadipate-enol-lactone  (cytosol)
   Genes: bin55.fa_assembly.RAST.CDS.906 and bin55.fa_assembly.RAST.CDS.906_mRNA
   Rhea 23351, 23349; KEGG R03470; MetaNetX MNXR94999, MNXR115592

Subsystem: Benzoate degradation